Lactobacillus plantarum subsp. plantarum ATCC 14917 = JCM 1149 = CGMCC 1.2437 (Tjmoutinho/Lactobacillus): genome-scale metabolic model of Lactiplantibacillus plantarum subsp. plantarum ATCC 14917 = JCM 1149 = CGMCC 1.2437
File 525338.16.xml in the GitHub repository Tjmoutinho/Lactobacillus.

The model has 1128 reactions, 1169 metabolites and 662 genes. Metabolites by compartment: cytosol 1067, extracellular 102.
The model file names no subsystems; reactions are grouped by the subsystem or pathway that their identifiers have in BiGG, VMH, KEGG or MetaCyc, so a group may be only a fragment of its pathway.

Subsystems (reactions, genes):
- Reactions with no subsystem: 288, 242
- Transport: 107, 113
- Exchange and demand reactions: 103, 0
- Purine metabolism: 46, 39
- Pyrimidine metabolism: 42, 39
- Glycolysis / Gluconeogenesis: 22, 42
- Arginine and proline metabolism: 21, 18
- Glycine, serine and threonine metabolism: 21, 28
- Cysteine and methionine metabolism: 18, 18
- Fatty acid biosynthesis: 18, 5
- Porphyrin and chlorophyll metabolism: 17, 4
- Galactose metabolism: 16, 20
- Phenylalanine, tyrosine and tryptophan biosynthesis: 16, 15
- Pentose phosphate pathway: 16, 22
- Histidine metabolism: 15, 15
- Amino sugar and nucleotide sugar metabolism: 15, 17
- Alanine, aspartate and glutamate metabolism: 14, 20
- Pentose and glucuronate interconversions: 13, 18
- Pantothenate and CoA biosynthesis: 11, 8
- One carbon pool by folate: 11, 7
- Folate biosynthesis: 10, 8
- Starch and sucrose metabolism: 10, 15
- Glycerophospholipid metabolism: 10, 10
- Terpenoid backbone biosynthesis: 9, 12
- Pyruvate metabolism: 9, 18
- Fructose and mannose metabolism: 9, 11
- Propanoate metabolism: 8, 14
- Riboflavin metabolism: 8, 6
- Thiamine metabolism: 8, 7
- Glyoxylate and dicarboxylate metabolism: 8, 7
- Nicotinate and nicotinamide metabolism: 8, 9
- Peptidoglycan biosynthesis: 7, 5
- Streptomycin biosynthesis: 7, 10
- Lysine biosynthesis: 7, 4
- Vitamin B6 metabolism: 7, 4
- Naphthalene degradation: 7, 6
- Ubiquinone and other terpenoid-quinone biosynthesis: 7, 8
- Primary bile acid biosynthesis: 6, 5
- Anthocyanin biosynthesis: 6, 1
- Glutathione metabolism: 5, 5
- Sphingolipid metabolism: 5, 4
- beta-Alanine metabolism: 4, 4
- Atrazine degradation: 4, 3
- Steroid biosynthesis: 4, 1
- Retinol metabolism: 4, 6
- Carbon fixation in photosynthetic organisms: 4, 7
- Glycerolipid metabolism: 4, 10
- Methane metabolism: 3, 5
- Phenylalanine metabolism: 3, 4
- Phosphonate and phosphinate metabolism: 3, 3
- Taurine and hypotaurine metabolism: 3, 5
- Geraniol degradation: 3, 1
- Lysine degradation: 3, 2
- Aminobenzoate degradation: 3, 2
- Valine, leucine and isoleucine degradation: 3, 1
- superpathway of chorismate metabolism: 3, 2
- Drug metabolism - cytochrome P450: 3, 5
- Tryptophan metabolism: 3, 2
- D-Glutamine and D-glutamate metabolism: 3, 3
- Limonene and pinene degradation: 2, 1
- Ascorbate and aldarate metabolism: 2, 4
- Inositol phosphate metabolism: 2, 1
- Arachidonic acid metabolism: 2, 1
- Ether lipid metabolism: 2, 1
- Polycyclic aromatic hydrocarbon degradation: 2, 1
- Chloroalkane and chloroalkene degradation: 2, 5
- Fatty Acid Degradation: 2, 5
- D-Alanine metabolism: 2, 2
- Carotenoid biosynthesis: 2, 2
- Glycosphingolipid biosynthesis - ganglio series: 2, 2
- Benzoate degradation: 2, 1
- Zeatin biosynthesis: 2, 1
- Drug metabolism - other enzymes: 2, 2
- Tyrosine metabolism: 2, 10
- Biosynthesis of siderophore group nonribosomal peptides: 1, 1
- S-adenosyl-L-methionine cycle I: 1, 1
- superpathway of purines degradation in plants: 1, 1
- homospermidine biosynthesis: 1, 1
- (aminomethyl)phosphonate degradation: 1, 1
- Tropane, piperidine and pyridine alkaloid biosynthesis: 1, 1
- 2-deoxy-D-glucose 6-phosphate degradation: 1, 1
- pyruvate fermentation to opines: 1, 1
- L-proline biosynthesis II (from arginine): 1, 4
- poly(ribitol phosphate) wall teichoic acid biosynthesis I (B. subtilis): 1, 1
- fructan biosynthesis: 1, 2
- glycerol degradation I: 1, 5
- citrate lyase activation: 1, 1
- Clavulanic acid biosynthesis: 1, 2
- Synthesis and degradation of ketone bodies: 1, 1
- Lipoic acid metabolism: 1, 2
- succinoglycan biosynthesis: 1, 3
- Flavone and flavonol biosynthesis: 1, 2
- Butanoate metabolism: 1, 1
- rubber biosynthesis: 1, 1
- Nitrogen metabolism: 1, 1
- sophoraflavanone G biosynthesis: 1, 1
- galactitol degradation: 1, 1
- glycerol degradation V: 1, 4
- heterolactic fermentation: 1, 2
- ATP biosynthesis: 1, 4
- Citrate cycle (TCA cycle): 1, 1
- Lipopolysaccharide biosynthesis: 1, 1
- superpathway of methylglyoxal degradation: 1, 2
- aerobic respiration I (cytochrome c): 1, 1
- dibenzothiophene desulfurization: 1, 3
- lactose degradation II: 1, 1
- Cyanoamino acid metabolism: 1, 1
- ophiobolin F biosynthesis: 1, 2
- Metabolism of xenobiotics by cytochrome P450: 1, 5
- L-methionine salvage from L-homocysteine: 1, 1
- L-lysine biosynthesis V: 1, 1
- Sesquiterpenoid and triterpenoid biosynthesis: 1, 1
- Styrene degradation: 1, 1
- C5-Branched dibasic acid metabolism: 1, 1
- sedoheptulose bisphosphate bypass: 1, 3
- pentose phosphate pathway (oxidative branch) I: 1, 1
- superpathway of pentose and pentitol degradation: 1, 1
- superpathway of ergosterol biosynthesis I: 1, 0
- L-leucine degradation I: 1, 0
- enterobacterial common antigen biosynthesis: 1, 0
- L-isoleucine degradation I: 1, 0

Biomass reaction GramPositiveBiomass auto biomass: 41.2914 ATP + 0.00793966 NAD + 0.00793966 NADP + 0.00793966 CoA + 0.00793966 FAD + 0.00793966 Pyridoxal phosphate + 0.00793966 S-Adenosyl-L-methionine + 0.261005 L-Glutamate + 0.00793966 Heme + 0.00793966 Mn2+ + 0.409331 Glycine + 0.00793966 Zn2+ + 0.267561 L-Alanine + 0.0424026 GTP + 0.323695 L-Lysine + 0.148326 L-Aspartate + 0.00793966 GSH + 0.00793966 Sulfate + 0.193398 L-Arginine + 0.0261242 CTP + 0.261005 L-Glutamine + 0.216753 L-Serine + 0.00793966 TPP + 0.00793966 Cu2+ + 0.113498 L-Methionine + 0.0282247 UTP + 0.00793966 Ca2+ + 0.0544956 L-Tryptophan + 0.176189 L-Phenylalanine + 41.257 H+ + 0.11104 L-Tyrosine + 0.056954 L-Cysteine + 0.00793966 Tetrahydrofolate + 0.00793966 Cl- + 0.34746 L-Leucine + 0.014921 dATP + 0.00793966 Putrescine + 0.0819482 L-Histidine + 0.161028 L-Proline + 0.148326 L-Asparagine + 0.00793966 Co2+ + 0.307716 L-Valine + 0.186842 L-Threonine + 0.00793966 Calomide + 0.00793966 10-Formyltetrahydrofolate + 0.00793966 K+ + 0.00793966 Riboflavin + 0.011954 dGTP + 0.00793966 Mg + 0.00793966 Spermidine + 0.270429 L-Isoleucine + 0.00793966 5-Methyltetrahydrofolate + 0.011954 dCTP + 0.014921 TTP + 0.00793966 Siroheme + 0.00180606 Bactoprenyl diphosphate + 0.00793966 Fe2+ + 0.00793966 fe3 + 0.00180606 tcam + 0.00793966 ACP + 0.00793966 2-Demethylmenaquinone 8 + 0.00793966 Menaquinone 8 + 0.00858713 phosphatidylethanolamine dioctadecanoyl + 0.00858713 Phosphatidylglycerol dioctadecanoyl + 0.00793966 Ubiquinone-8 + 0.00180606 Peptidoglycan polymer (n subunits) + 0.00180606 glycerol teichoic acid (n=45), linked, unsubstituted + 0.00180606 glycerol teichoic acid (n=45), linked, D-ala substituted + 0.00180606 glycerol teichoic acid (n=45), linked, glucose substituted + 0.00858713 Diisoheptadecanoylphosphatidylethanolamine + 0.00858713 Dianteisoheptadecanoylphosphatidylethanolamine + 0.00858713 Diisoheptadecanoylphosphatidylglycerol + 0.00858713 Dianteisoheptadecanoylphosphatidylglycerol + 0.00180606 Stearoyllipoteichoic acid (n=24), linked, unsubstituted + 0.00180606 Isoheptadecanoyllipoteichoic acid (n=24), linked, unsubstituted + 0.00180606 Anteisoheptadecanoyllipoteichoic acid (n=24), linked, unsubstituted + 0.00180606 Stearoyllipoteichoic acid (n=24), linked, glucose substituted + 0.00180606 Isoheptadecanoyllipoteichoic acid (n=24), linked, glucose substituted + 0.00180606 Anteisoheptadecanoyllipoteichoic acid (n=24), linked, glucose substituted + 0.00180606 Stearoyllipoteichoic acid (n=24), linked, N-acetyl-D-glucosamine + 0.00180606 Isoheptadecanoyllipoteichoic acid (n=24), linked, N-acetyl-D-glucosamine + 0.00180606 Anteisoheptadecanoyllipoteichoic acid (n=24), linked, N-acetyl-D-glucosamine + 0.00180606 Stearoyllipoteichoic acid (n=24), linked, D-alanine substituted + 0.00180606 Isoheptadecanoyllipoteichoic acid (n=24), linked, D-alanine substituted + 0.00180606 Anteisoheptadecanoyllipoteichoic acid (n=24), linked, D-alanine substituted + 0.00858713 Stearoylcardiolipin (B. subtilis) + 0.00858713 Isoheptadecanoylcardiolipin (B. subtilis) + 0.00858713 Anteisoheptadecanoylcardiolipin (B. subtilis) + Protein biosynthesis + DNA replication + RNA transcription => 45.354 H2O + 41.257 ADP + 41.2491 Phosphate + 0.184896 PPi + 0.00793966 Dimethylbenzimidazole + 0.00793966 Cobinamide + Biomass + 0.00793966 apo-ACP + 0.00722423 Peptidoglycan polymer (n-1 subunits)